Lactobacillus sakei subsp. sakei 23K (Tjmoutinho/Lactobacillus): Histidine metabolism
Organism: Latilactobacillus sakei subsp. sakei 23K
3 reactions and 3 genes.
The model file names no subsystems; reactions are grouped by the subsystem or pathway that their identifiers have in BiGG, VMH, KEGG or MetaCyc, so a group may be only a fragment of its pathway.

1. N-Formyl-L-aspartate amidohydrolase (rxn00376_c), EC 3.5.1.15, 3.5.1.8
   H2O + N-Formyl-L-aspartate <-> L-Aspartate + Formate  (cytosol)
   Genes: 314315_._12_._peg_._1729

2. N-Formimino-L-glutamate formiminohydrolase (rxn01639_c), EC 3.5.3.8
   L-Glutamate + Formamide -> H2O + N-Formimino-L-glutamate  (cytosol)
   Genes: 314315_._12_._peg_._640

3. 5-Formiminotetrahydrofolate:L-glutamate N-formiminotransferase (rxn01641_c), EC 2.1.2.5
   L-Glutamate + 5-Formiminotetrahydrofolate <-> Tetrahydrofolate + N-Formimino-L-glutamate  (cytosol)
   Genes: 314315_._12_._peg_._667